Glyoxylate and dicarboxylate metabolism - Chlamydia pecorum W73
KEGG pathway cper00630
Organism: Chlamydia pecorum W73 (Prokaryotes > Bacteria > Chlamydiota > Chlamydia)
Derived from the reference map by orthology, which does not show that the pathway is active here.
Class: Metabolism > Carbohydrate metabolism

## Reactions
* Glycine => L-Serine. 5,10-Methylenetetrahydrofolate + Glycine + H2O <=> Tetrahydrofolate + L-Serine (R00945, EC 2.1.2.1). Catalysed by glycine hydroxymethyltransferase: glyA (CPE2_0229).
* Glycine => Ammonia. Glycine + Tetrahydrofolate + NAD+ <=> 5,10-Methylenetetrahydrofolate + Ammonia + CO2 + NADH + H+ (R01221, EC 1.4.1.27). Catalysed by dihydrolipoyl dehydrogenase: lpdA (CPE2_0893); glycine cleavage system H protein: CPE2_0350.
* (S)-Malate <=> Oxaloacetate. (S)-Malate + NAD+ <=> Oxaloacetate + NADH + H+ (R00342, EC 1.1.1.37). Catalysed by malate dehydrogenase: mdhC (CPE2_0704).
